Oxidative phosphorylation in Bacillus subtilis str. 168
Subsystem of AGORA 1.03 Bacillus subtilis str. 168, a genome-scale metabolic model of Bacillus subtilis str. 168. It holds 6 reactions and 13 genes.

- 4 H+ [cytosol] + 0.5 O2 [cytosol] + Ubiquinol-8 [cytosol] -> H2O [cytosol] + 4 H+ [extracellular space] + Ubiquinone-8 [cytosol]. Cytochrome Cbb3 oxidase (Ubiquinol), encoded by 224308.1.peg.3819 and 224308.1.peg.3820 and 224308.1.peg.3821 and 224308.1.peg.3822.
- 4 H+ [cytosol] + Menaquinol 8 [cytosol] + 0.5 O2 [cytosol] -> H2O [cytosol] + 4 H+ [extracellular space] + Menaquinone 8 [cytosol]. Cytochrome oxidase, proton pump (Menaquinol), encoded by 224308.1.peg.3819 and 224308.1.peg.3820 and 224308.1.peg.3821 and 224308.1.peg.3822.
- H2O + Diphosphate -> H+ + 2 phosphate in the cytosol. Inorganic Diphosphatase (EC 3.6.1.1), encoded by g.423.peg.2564 or g.423.peg.3796.
- 2 Ferrocytochrome C + 2 H+ + 0.5 O2 -> 2 Ferricytochrome c + H2O in the cytosol. cytochrome-c oxidase (2 protons), encoded by g.423.peg.911 or g.423.peg.55 or g.423.peg.788 or g.423.peg.664.
- 2 Ferricytochrome c [cytosol] + H+ [cytosol] + Menaquinol 7 [cytosol] <-> 2 Ferrocytochrome C [cytosol] + 3 H+ [extracellular space] + Menaquinone 7 [cytosol]. Cytochrome-c reductase (menaquinol 7: 3 protons), encoded by g.423.peg.1521 and g.423.peg.1804 and g.423.peg.1955.
- 2 Ferrocytochrome C [cytosol] + 6 H+ [cytosol] + 0.5 O2 [cytosol] -> 2 Ferricytochrome c [cytosol] + H2O [cytosol] + 4 H+ [extracellular space]. cytochrome-c oxidase (H+/e- = 2) (EC 1.9.3.1), encoded by g.423.peg.664 and g.423.peg.55 and g.423.peg.911 and g.423.peg.788.